One subsystem of AA3 (Toepfer-Lab/C7-maize-syncom), a genome-scale metabolic model of an organism or community that the file does not name: 172 reactions and 119 genes.
The model file names no subsystems; reactions are grouped by the subsystem or pathway that their identifiers have in BiGG, VMH, KEGG or MetaCyc, so a group may be only a fragment of its pathway.

1. 1,2 diacylglycerol transport via flipping (periplasm to cytoplasm, n-C12:0)
   1,2-Diacyl-sn-glycerol (didodecanoyl, n-C12:0) [periplasm] => 1,2-Diacyl-sn-glycerol (didodecanoyl, n-C12:0) [cytosol]

2. 1,2 diacylglycerol transport via flipping (periplasm to cytoplasm, n-C14:0)
   1,2-Diacyl-sn-glycerol (ditetradecanoyl, n-C14:0) [periplasm] => 1,2-Diacyl-sn-glycerol (ditetradecanoyl, n-C14:0) [cytosol]

3. 1,2 diacylglycerol transport via flipping (periplasm to cytoplasm, n-C14:1)
   1,2-Diacyl-sn-glycerol (ditetradec-7-enoyl, n-C14:1) [periplasm] => 1,2-Diacyl-sn-glycerol (ditetradec-7-enoyl, n-C14:1) [cytosol]

4. 1,2 diacylglycerol transport via flipping (periplasm to cytoplasm, n-C16:0)
   1,2-Diacyl-sn-glycerol (dihexadecanoyl, n-C16:0) [periplasm] => 1,2-Diacyl-sn-glycerol (dihexadecanoyl, n-C16:0) [cytosol]

5. 1,2 diacylglycerol transport via flipping (periplasm to cytoplasm, n-C16:1)
   1,2-Diacyl-sn-glycerol (dihexadec-9-enoyl, n-C16:1) [periplasm] => 1,2-Diacyl-sn-glycerol (dihexadec-9-enoyl, n-C16:1) [cytosol]

6. 1,2 diacylglycerol transport via flipping (periplasm to cytoplasm, n-C18:1)
   1,2-Diacyl-sn-glycerol (dioctadec-11-enoyl, n-C18:1) [periplasm] => 1,2-Diacyl-sn-glycerol (dioctadec-11-enoyl, n-C18:1) [cytosol]

7. 2-Acyl-sn-glycero-3-phosphatidate (n-C16:1) transporter via facilitated diffusion (periplasm)
   2-hexadec-9-enoyl-sn-glycerol 3-phosphate [periplasm] => 2-hexadec-9-enoyl-sn-glycerol 3-phosphate [cytosol]

8. 2-Acyl-sn-glycero-3-phosphoethanolamine (n-C12:0) transporter via facilitated diffusion (periplasm)
   2-Acyl-sn-glycero-3-phosphoethanolamine (n-C12:0) [periplasm] => 2-Acyl-sn-glycero-3-phosphoethanolamine (n-C12:0) [cytosol]

9. 2-Acyl-sn-glycero-3-phosphoethanolamine (n-C14:1) transporter via facilitated diffusion (periplasm)
   2-Acyl-sn-glycero-3-phosphoethanolamine (n-C14:1) [periplasm] => 2-Acyl-sn-glycero-3-phosphoethanolamine (n-C14:1) [cytosol]

10. 2-Acyl-sn-glycero-3-phosphoethanolamine (n-C16:0) transporter via facilitated diffusion (periplasm)
   2-Acyl-sn-glycero-3-phosphoethanolamine (n-C16:0) [periplasm] => 2-Acyl-sn-glycero-3-phosphoethanolamine (n-C16:0) [cytosol]

11. 2-Acyl-sn-glycero-3-phosphoethanolamine (n-C18:1) transporter via facilitated diffusion (periplasm)
   2-Acyl-sn-glycero-3-phosphoethanolamine (n-C18:1) [periplasm] => 2-Acyl-sn-glycero-3-phosphoethanolamine (n-C18:1) [cytosol]

12. 2-Acyl-sn-glycero-3-phosphoglycerol (n-C12:0) transporter via facilitated diffusion (periplasm)
   2-Acyl-sn-glycero-3-phosphoglycerol (n-C12:0) [periplasm] => 2-Acyl-sn-glycero-3-phosphoglycerol (n-C12:0) [cytosol]

13. 2-Acyl-sn-glycero-3-phosphoglycerol (n-C14:1) transporter via facilitated diffusion (periplasm)
   2-Acyl-sn-glycero-3-phosphoglycerol (n-C14:1) [periplasm] => 2-Acyl-sn-glycero-3-phosphoglycerol (n-C14:1) [cytosol]

14. 2-Acyl-sn-glycero-3-phosphoglycerol (n-C18:0) transporter via facilitated diffusion (periplasm)
   2-Acyl-sn-glycero-3-phosphoglycerol (n-C18:0) [periplasm] => 2-Acyl-sn-glycero-3-phosphoglycerol (n-C18:0) [cytosol]

15. N-Acetyl-D-glucosamine transport via PEP:Pyr PTS  (periplasm)
   N-Acetyl-D-glucosamine [periplasm] + Phosphoenolpyruvate [cytosol] => N-Acetyl-D-glucosamine 6-phosphate [cytosol] + Pyruvate [cytosol]
   Genes: WP_079237939.1 or WP_079237941.1 or (WP_079237939.1 and WP_079237940.1) or (WP_079237939.1 and WP_079237941.1)

16. N-acetylmuramate transport via PEP:Pyr PTS (periplasm)
   N-Acetylmuramate [periplasm] + Phosphoenolpyruvate [cytosol] => N-acetylmuramate 6-phosphate [cytosol] + Pyruvate [cytosol]
   Genes: WP_079237939.1

17. O-Acetyl-L-serine export via facilitated transport
   O-Acetyl-L-serine [cytosol] => O-Acetyl-L-serine [periplasm]
   Genes: WP_079236942.1 or WP_079237922.1

18. Adenine transport via proton symport (reversible) (periplasm)
   Adenine [periplasm] + H+ [periplasm] => Adenine [cytosol] + H+ [cytosol]
   Genes: WP_079237442.1

19. Adenosine transport in via proton symport (periplasm)
   Adenosine [periplasm] + H+ [periplasm] => Adenosine [cytosol] + H+ [cytosol]

20. AEP transport via ABC system periplasm
   2-Aminoethylphosphonate [periplasm] + ATP [cytosol] + H2O [cytosol] => 2-Aminoethylphosphonate [cytosol] + ADP [cytosol] + H+ [cytosol] + Phosphate [cytosol]
   Genes: WP_079237210.1 and WP_079237211.1 and WP_079237212.1 and WP_202818761.1

21. 2-oxoglutarate reversible transport via symport (periplasm)
   2-Oxoglutarate [periplasm] + H+ [periplasm] => 2-Oxoglutarate [cytosol] + H+ [cytosol]
   Genes: WP_079235797.1

22. D-alanyl-D-alanine (DalaDala) transport via ABC system (periplasm)
   D-Alanyl-D-alanine [periplasm] + ATP [cytosol] + H2O [cytosol] => ADP [cytosol] + D-Alanyl-D-alanine [cytosol] + H+ [cytosol] + Phosphate [cytosol]
   Genes: (WP_079235772.1 and WP_079235834.1 and WP_079236236.1) or (WP_079235834.1 and WP_079236235.1 and WP_079236776.1 and WP_079238848.1) or (WP_079235996.1 and WP_079236235.1 and WP_079238721.1 and WP_079238848.1) or (WP_079235996.1 and WP_079238720.1 and WP_079238721.1 and WP_079238848.1) or (WP_079236232.1 and WP_079236235.1 and WP_079236236.1 and WP_079238554.1) or (WP_079236235.1 and WP_079237065.1 and WP_079238721.1 and WP_079238848.1) or (WP_079235834.1 and WP_079236235.1 and WP_079236236.1 and WP_079236776.1 and WP_079238848.1) or (WP_079235996.1 and WP_079238581.1 and WP_079238720.1 and WP_079238721.1 and WP_079238848.1)

23. L-alanine transport via ABC system (periplasm)
   L-Alanine [periplasm] + ATP [cytosol] + H2O [cytosol] => ADP [cytosol] + L-Alanine [cytosol] + H+ [cytosol] + Phosphate [cytosol]
   Genes: WP_079237340.1 and WP_079237341.1 and WP_079237344.1 and WP_092385790.1 and WP_193435423.1

24. Allantoin transport in via proton symport (periplasm)
   Allantoin [periplasm] + H+ [periplasm] => Allantoin [cytosol] + H+ [cytosol]
   Genes: WP_079236709.1

25. L-arginine transport via ABC system (periplasm), EC 3.6.3.21
   L-Arginine [periplasm] + ATP [cytosol] + H2O [cytosol] => ADP [cytosol] + L-Arginine [cytosol] + H+ [cytosol] + Phosphate [cytosol]
   Genes: WP_158521773.1

26. Arginine/ornithine antiporter (periplasm)
   L-Arginine [periplasm] + Ornithine [cytosol] <=> L-Arginine [cytosol] + Ornithine [periplasm]
   Genes: WP_079236258.1

27. Ornithine transport via ABC system (periplasm), EC 3.6.3.21
   ATP [cytosol] + H2O [cytosol] + Ornithine [periplasm] => ADP [cytosol] + H+ [cytosol] + Ornithine [cytosol] + Phosphate [cytosol]
   Genes: WP_079237180.1 or WP_158521773.1

28. Putrescine/ornithine antiporter (periplasm)
   Ornithine [cytosol] + Putrescine [periplasm] <=> Ornithine [periplasm] + Putrescine [cytosol]

29. L-asparagine reversible transport via proton symport (periplasm)
   L-Asparagine [periplasm] + H+ [periplasm] => L-Asparagine [cytosol] + H+ [cytosol]
   Genes: WP_079236399.1

30. Arsenite transporter via sodium antiport (periplasm)
   Arsenite [cytosol] + Sodium [periplasm] => Arsenite [periplasm] + Sodium [cytosol]
   Genes: WP_079239171.1

31. Arsenite efflux via ATP hydrolysis (periplasm), EC 3.6.3.16
   Arsenite [cytosol] + ATP [cytosol] + H2O [cytosol] => ADP [cytosol] + Arsenite [periplasm] + H+ [cytosol] + Phosphate [cytosol]
   Genes: WP_079239172.1

32. L-aspartate transport via ABC system (periplasm), EC 3.6.3.21
   L-Aspartate [periplasm] + ATP [cytosol] + H2O [cytosol] => ADP [cytosol] + L-Aspartate [cytosol] + H+ [cytosol] + Phosphate [cytosol]
   Genes: WP_158521882.1

33. Cadmium (Cd+2) transport out via proton antiport (periplasm)
   Cadmium [cytosol] + H+ [periplasm] + Potassium [periplasm] => Cadmium [periplasm] + H+ [cytosol] + Potassium [cytosol]
   Genes: WP_079237920.1 or WP_079238147.1

34. Cellobiose transport via PEPPyr PTS
   Cellobiose [extracellular space] + Phosphoenolpyruvate [cytosol] => 6-Phospho-beta-D-glucosyl-(1,4)-D-glucose [cytosol] + Pyruvate [cytosol]
   Genes: WP_079236523.1 or (WP_079236521.1 and WP_079236523.1)

35. L-Cysteinylglycine (Cys-Gly) transport via ABC system (periplasm)
   ATP [cytosol] + Cys Gly [periplasm] + H2O [cytosol] => ADP [cytosol] + Cys Gly [cytosol] + H+ [cytosol] + Phosphate [cytosol]
   Genes: (WP_079235996.1 and WP_079236235.1 and WP_079238721.1 and WP_079238848.1) or (WP_079235996.1 and WP_079238720.1 and WP_079238721.1 and WP_079238848.1) or (WP_079236232.1 and WP_079236235.1 and WP_079236236.1 and WP_079238554.1) or (WP_079236235.1 and WP_079237065.1 and WP_079238721.1 and WP_079238848.1) or (WP_079235996.1 and WP_079238581.1 and WP_079238720.1 and WP_079238721.1 and WP_079238848.1)

36. Citrate proton symport periplasm
   Citrate [periplasm] + H+ [periplasm] => Citrate [cytosol] + H+ [cytosol]
   Genes: WP_099051898.1

37. Cobalt transport out via proton antiporter (periplasm)
   Co2+ [cytosol] + H+ [periplasm] + Potassium [periplasm] => Co2+ [periplasm] + H+ [cytosol] + Potassium [cytosol]
   Genes: WP_079237920.1 or WP_079238147.1

38. Creatine transport via proton symport  reversible  periplasm
   Creatine cytosol [periplasm] + H+ [periplasm] => Creatine cytosol [cytosol] + H+ [cytosol]
   Genes: WP_079237825.1

39. Crotonobetaine transport via ABC system (periplasm)
   ATP [cytosol] + Crotonobetaine [periplasm] + H2O [cytosol] => ADP [cytosol] + Crotonobetaine [cytosol] + H+ [cytosol] + Phosphate [cytosol]
   Genes: WP_079236398.1

40. Cronobetaine outward transport (H+ antiport)
   Crotonobetaine [periplasm] + H+ [periplasm] <=> Crotonobetaine [cytosol] + H+ [cytosol]
   Genes: WP_079239231.1

41. Copper transport via ABC system (periplasm), EC 3.6.3.4
   ATP [cytosol] + Copper [periplasm] + H2O [cytosol] => ADP [cytosol] + Copper [cytosol] + H+ [cytosol] + Phosphate [cytosol]
   Genes: WP_079235930.1 or WP_079237765.1

42. Cyanate transport via proton symport  periplasm
   Hydrogen cyanide [periplasm] + H+ [periplasm] => Hydrogen cyanide [cytosol] + H+ [cytosol]
   Genes: WP_079238098.1

43. Cytidine transport in via proton symport (periplasm)
   Cytidine [periplasm] + H+ [periplasm] => Cytidine [cytosol] + H+ [cytosol]

44. Co transport via diffusion (periplasm to cytosol)
   Carbon monoxide [periplasm] <=> Carbon monoxide [cytosol]
   Genes: none (spontaneous)

45. D-arabinose transport via proton antiport (periplasm)
   D Arabinose [cytosol] + H+ [periplasm] => D Arabinose [periplasm] + H+ [cytosol]
   Genes: WP_158521783.1

46. Formaldehyde transport via diffusion (periplasm)
   Formaldehyde [periplasm] <=> Formaldehyde [cytosol]
   Genes: none (spontaneous)

47. Iron (III) transport via ABC system (GTP) (periplasm)
   Iron (Fe3+) [periplasm] + GTP [cytosol] + H2O [cytosol] => Iron (Fe3+) [cytosol] + GDP [cytosol] + H+ [cytosol] + Phosphate [cytosol]
   Genes: WP_079238595.1

48. Enterochelin transport2 via ABC system periplasm
   ATP [cytosol] + Enterochelin [cytosol] + H2O [cytosol] => ADP [cytosol] + Enterochelin [periplasm] + H+ [cytosol] + Phosphate [cytosol]
   Genes: WP_079239069.1

49. Enterochelin transport (secretion)
   Enterochelin [cytosol] + H+ [periplasm] => Enterochelin [periplasm] + H+ [cytosol]
   Genes: WP_079238167.1 or WP_079238623.1

50. Formamide transport
   Formamide [cytosol] <=> Formamide [periplasm]

51. D-fructose transport via PEP:Pyr PTS (periplasm)
   D-Fructose [periplasm] + Phosphoenolpyruvate [cytosol] => D-Fructose 1-phosphate [cytosol] + Pyruvate [cytosol]
   Genes: WP_079236521.1

52. Sn-glycerol-3-phosphocholine transport via ABC system (periplasm)
   ATP [cytosol] + Sn-Glycero-3-phosphocholine [periplasm] + H2O [cytosol] => ADP [cytosol] + Sn-Glycero-3-phosphocholine [cytosol] + H+ [cytosol] + Phosphate [cytosol]
   Genes: WP_158521875.1 or (WP_079236635.1 and WP_202818737.1)

53. Sn-glycerol-3-phosphoethanolamine transport via ABC system (periplasm)
   ATP [cytosol] + Sn-Glycero-3-phosphoethanolamine [periplasm] + H2O [cytosol] => ADP [cytosol] + Sn-Glycero-3-phosphoethanolamine [cytosol] + H+ [cytosol] + Phosphate [cytosol]
   Genes: WP_158521875.1 or (WP_079236635.1 and WP_202818737.1)

54. D-galactarte transport via proton symport, reversible (periplasm)
   D-Galactarate [periplasm] + H+ [periplasm] => D-Galactarate [cytosol] + H+ [cytosol]
   Genes: WP_079236123.1 or WP_079237651.1

55. D-galactose transport via ABC system (periplasm), EC 3.6.3.17
   ATP [cytosol] + D-Galactose [periplasm] + H2O [cytosol] => ADP [cytosol] + D-Galactose [cytosol] + H+ [cytosol] + Phosphate [cytosol]
   Genes: (WP_079237560.1 and WP_079238248.1) or (WP_079237560.1 and WP_079238248.1 and WP_079239179.1)

56. GAproton symport transport
   Gallic acid [periplasm] + H+ [periplasm] => Gallic acid [cytosol] + H+ [cytosol]

57. D-gluconate transport via proton symport, reversible (periplasm)
   D-Gluconate [periplasm] + H+ [periplasm] => D-Gluconate [cytosol] + H+ [cytosol]
   Genes: WP_079238933.1

58. D-glucarate transport via proton symport, reversible (periplasm)
   D-Glucarate [periplasm] + H+ [periplasm] => D-Glucarate [cytosol] + H+ [cytosol]
   Genes: WP_079236123.1 or WP_079237651.1

59. D-glucose transport via ABC system (periplasm), EC 3.6.3.17
   ATP [cytosol] + D-Glucose [periplasm] + H2O [cytosol] => ADP [cytosol] + D-Glucose [cytosol] + H+ [cytosol] + Phosphate [cytosol]
   Genes: WP_079237092.1 and WP_099051890.1

60. D-glucose transport via PEP:Pyr PTS (periplasm)
   D-Glucose [periplasm] + Phosphoenolpyruvate [cytosol] => D-Glucose 6-phosphate [cytosol] + Pyruvate [cytosol]
   Genes: WP_079237939.1 or (WP_079237939.1 and WP_079237940.1) or (WP_079237939.1 and WP_079237941.1)

61. D-glucose transport in via proton symport (periplasm)
   D-Glucose [periplasm] + H+ [periplasm] => D-Glucose [cytosol] + H+ [cytosol]
   Genes: WP_099051875.1

62. 4-aminobutyrate/glutamate antiport (periplasm)
   4-Aminobutanoate [cytosol] + L-Glutamate [periplasm] <=> 4-Aminobutanoate [periplasm] + L-Glutamate [cytosol]

63. Glutarate reversible transport via symport  periplasm
   Glutarate [periplasm] + H+ [periplasm] => Glutarate [cytosol] + H+ [cytosol]
   Genes: WP_079235797.1

64. L-glutamate transport via ABC system (periplasm), EC 3.6.3.21
   ATP [cytosol] + L-Glutamate [periplasm] + H2O [cytosol] => ADP [cytosol] + L-Glutamate [cytosol] + H+ [cytosol] + Phosphate [cytosol]
   Genes: WP_158521882.1

65. Sn-Glycerol 2-phosphate transport via ABC system (periplasm)
   ATP [cytosol] + Glycerol 2-phosphate [periplasm] + H2O [cytosol] => ADP [cytosol] + Glycerol 2-phosphate [cytosol] + H+ [cytosol] + Phosphate [cytosol]
   Genes: WP_158521875.1

66. Sn-Glycerol 3-phosphate transport via ABC system (periplasm), EC 3.6.3.20
   ATP [cytosol] + Glycerol 3-phosphate [periplasm] + H2O [cytosol] => ADP [cytosol] + Glycerol 3-phosphate [cytosol] + H+ [cytosol] + Phosphate [cytosol]
   Genes: WP_158521875.1 or (WP_079236635.1 and WP_202818737.1)

67. Glycerol transport via channel (periplasm)
   Glycerol [cytosol] <=> Glycerol [periplasm]
   Genes: none (spontaneous)

68. Glycine transport via facillitated diffusion
   Glycine [cytosol] <=> Glycine [periplasm]

69. Guanosine transport in via proton symport (periplasm)
   Guanosine [periplasm] + H+ [periplasm] => Guanosine [cytosol] + H+ [cytosol]

70. Guanine transport in via proton symport (periplasm)
   Guanine [periplasm] + H+ [periplasm] => Guanine [cytosol] + H+ [cytosol]
   Genes: WP_079237442.1

71. Guanine transport via diffusion (periplasm)
   Guanine [periplasm] <=> Guanine [cytosol]

72. H2O transport via diffusion (periplasm)
   H2O [periplasm] <=> H2O [cytosol]
   Genes: none (spontaneous)

73. Hydrogen transport diffusion (periplasm)
   Hydrogen [periplasm] <=> Hydrogen [cytosol]
   Genes: none (spontaneous)

74. S 3 Hydroxyacetylthio acid transport diffusion C40   periplasm
   3 Hydroxy 4 acetylthiobutanoic acid [periplasm] <=> 3 Hydroxy 4 acetylthiobutanoic acid [cytosol]

75. Mercury  Hg2  transport via diffusion  periplasm to cytoplasm
   Mercury charged 2 [periplasm] => Mercury charged 2 [cytosol]

76. H+/K+ gastric/non-gastric P-ATPase and ABC ATPase (periplasm), EC 3.6.3.10, 3.6.3.12
   ATP [cytosol] + H2O [cytosol] + Potassium [periplasm] => ADP [cytosol] + H+ [periplasm] + Potassium [cytosol] + Phosphate [cytosol]
   Genes: WP_079237454.1 and WP_079237456.1

77. L-homoserineserine efflux via proton symport
   H+ [periplasm] + L-Homoserine [cytosol] => H+ [cytosol] + L-Homoserine [periplasm]
   Genes: WP_079238561.1

78. Hypoxanthine transport in via proton symport (periplasm)
   H+ [periplasm] + Hypoxanthine [periplasm] => H+ [cytosol] + Hypoxanthine [cytosol]
   Genes: WP_079237442.1

79. Hypoxanthine transport (periplasm)
   Hypoxanthine [periplasm] <=> Hypoxanthine [cytosol]

80. Isocitrate transport in via proton symport
   H+ [periplasm] + Isocitrate [periplasm] => H+ [cytosol] + Isocitrate [cytosol]
   Genes: WP_099051898.1

81. L-isoleucine transport via ABC system (periplasm)
   ATP [cytosol] + H2O [cytosol] + L-Isoleucine [periplasm] => ADP [cytosol] + H+ [cytosol] + L-Isoleucine [cytosol] + Phosphate [cytosol]
   Genes: WP_079239253.1

82. Isethionate transport via ABC system (periplasm)
   ATP [cytosol] + H2O [cytosol] + Isethionic acid [periplasm] => ADP [cytosol] + H+ [cytosol] + Isethionic acid [cytosol] + Phosphate [cytosol]
   Genes: WP_079236100.1 or WP_097180351.1 or (WP_079236100.1 and WP_079236830.1)

83. Lactose transport via proton aniport (periplasm)
   H+ [periplasm] + Lactose [cytosol] => H+ [cytosol] + Lactose [periplasm]
   Genes: WP_079238810.1 or WP_158521783.1 or WP_158521808.1

84. L-leucine transport via ABC system (periplasm)
   ATP [cytosol] + H2O [cytosol] + L-Leucine [periplasm] => ADP [cytosol] + H+ [cytosol] + L-Leucine [cytosol] + Phosphate [cytosol]
   Genes: WP_079239253.1 or (WP_079237340.1 and WP_079237341.1 and WP_079237344.1 and WP_092385790.1 and WP_193435423.1)

85. L-lysine transport via ABC system (periplasm), EC 3.6.3.21
   ATP [cytosol] + H2O [cytosol] + L-Lysine [periplasm] => ADP [cytosol] + H+ [cytosol] + L-Lysine [cytosol] + Phosphate [cytosol]
   Genes: WP_079237180.1 or WP_158521773.1

86. Maltohexaose transport via ABC system (periplasm)
   ATP [cytosol] + H2O [cytosol] + Maltohexaose [periplasm] => ADP [cytosol] + H+ [cytosol] + Maltohexaose [cytosol] + Phosphate [cytosol]
   Genes: WP_079236751.1 or (WP_079236578.1 and WP_079236751.1)

87. Melibiose transport in via antiport (periplasm)
   H+ [periplasm] + Melibiose [cytosol] => H+ [cytosol] + Melibiose [periplasm]
   Genes: WP_079236859.1 or WP_158521783.1

88. Methanol reversible transport via diffusion (periplasm)
   Methanol [periplasm] <=> Methanol [cytosol]
   Genes: none (spontaneous)

89. L-methionine transport via ABC system (periplasm)
   ATP [cytosol] + H2O [cytosol] + L-Methionine [periplasm] => ADP [cytosol] + H+ [cytosol] + L-Methionine [cytosol] + Phosphate [cytosol]
   Genes: WP_079236310.1 or WP_079236673.1

90. Nickel transport out via antiport (periplasm)
   H+ [periplasm] + Potassium [periplasm] + Nickel [cytosol] => H+ [cytosol] + Potassium [cytosol] + Nickel [periplasm]
   Genes: WP_079237920.1 or WP_079238147.1

91. Oxalate:Formate antiporter (periplasm)
   Formate [cytosol] + Oxalate [periplasm] <=> Formate [periplasm] + Oxalate [cytosol]

92. Phosphatidate transport via ABC system (n-C12:0, periplasm)
   ATP [cytosol] + H2O [cytosol] + 1,2-didodecanoyl-sn-glycerol 3-phosphate [cytosol] => ADP [cytosol] + H+ [cytosol] + 1,2-didodecanoyl-sn-glycerol 3-phosphate [periplasm] + Phosphate [cytosol]
   Genes: WP_079238973.1

93. Phosphatidate transport via ABC system (n-C14:1, periplasm)
   ATP [cytosol] + H2O [cytosol] + 1,2-ditetradec-7-enoyl-sn-glycerol 3-phosphate [cytosol] => ADP [cytosol] + H+ [cytosol] + 1,2-ditetradec-7-enoyl-sn-glycerol 3-phosphate [periplasm] + Phosphate [cytosol]
   Genes: WP_079238973.1

94. Phosphatidate transport via ABC system (n-C16:0, periplasm)
   ATP [cytosol] + H2O [cytosol] + 1,2-dihexadecanoyl-sn-glycerol 3-phosphate [cytosol] => ADP [cytosol] + H+ [cytosol] + 1,2-dihexadecanoyl-sn-glycerol 3-phosphate [periplasm] + Phosphate [cytosol]
   Genes: WP_079238973.1

95. Phosphatidate transport via ABC system (n-C16:1, periplasm)
   ATP [cytosol] + H2O [cytosol] + 1,2-dihexadec-9-enoyl-sn-glycerol 3-phosphate [cytosol] => ADP [cytosol] + H+ [cytosol] + 1,2-dihexadec-9-enoyl-sn-glycerol 3-phosphate [periplasm] + Phosphate [cytosol]
   Genes: WP_079238973.1

96. Phosphatidylethanolamine transport via ABC system (n-C12:0, periplasm)
   ATP [cytosol] + H2O [cytosol] + Phosphatidylethanolamine (didodecanoyl, n-C12:0) [cytosol] => ADP [cytosol] + H+ [cytosol] + Phosphatidylethanolamine (didodecanoyl, n-C12:0) [periplasm] + Phosphate [cytosol]
   Genes: WP_079238973.1

97. Phosphatidylethanolamine transport via ABC system (n-C14:1, periplasm)
   ATP [cytosol] + H2O [cytosol] + Phosphatidylethanolamine (ditetradec-7-enoyl, n-C14:1) [cytosol] => ADP [cytosol] + H+ [cytosol] + Phosphatidylethanolamine (ditetradec-7-enoyl, n-C14:1) [periplasm] + Phosphate [cytosol]
   Genes: WP_079238973.1

98. Phosphatidylethanolamine transport via ABC system (n-C16:0, periplasm)
   ATP [cytosol] + H2O [cytosol] + Phosphatidylethanolamine (dihexadecanoyl, n-C16:0) [cytosol] => ADP [cytosol] + H+ [cytosol] + Phosphatidylethanolamine (dihexadecanoyl, n-C16:0) [periplasm] + Phosphate [cytosol]
   Genes: WP_079238973.1

99. Phosphatidylethanolamine transport via ABC system (n-C16:1, periplasm)
   ATP [cytosol] + H2O [cytosol] + Phosphatidylethanolamine (dihexadec-9enoyl, n-C16:1) [cytosol] => ADP [cytosol] + H+ [cytosol] + Phosphatidylethanolamine (dihexadec-9enoyl, n-C16:1) [periplasm] + Phosphate [cytosol]
   Genes: WP_079238973.1

100. Phosphatidylethanolamine transport via ABC system (n-C18:0, periplasm)
   ATP [cytosol] + H2O [cytosol] + Phosphatidylethanolamine (dioctadecanoyl, n-C18:0) [cytosol] => ADP [cytosol] + H+ [cytosol] + Phosphatidylethanolamine (dioctadecanoyl, n-C18:0) [periplasm] + Phosphate [cytosol]
   Genes: WP_079238973.1

101. Phosphatidylethanolamine transport via ABC system (n-C18:1, periplasm)
   ATP [cytosol] + H2O [cytosol] + Phosphatidylethanolamine (dioctadec-11-enoyl, n-C18:1) [cytosol] => ADP [cytosol] + H+ [cytosol] + Phosphatidylethanolamine (dioctadec-11-enoyl, n-C18:1) [periplasm] + Phosphate [cytosol]
   Genes: WP_079238973.1

102. Phosphatidylglycerol transport via ABC system (n-C12:0, periplasm)
   ATP [cytosol] + H2O [cytosol] + Phosphatidylglycerol (didodecanoyl, n-C12:0) [cytosol] => ADP [cytosol] + H+ [cytosol] + Phosphatidylglycerol (didodecanoyl, n-C12:0) [periplasm] + Phosphate [cytosol]
   Genes: WP_079238973.1

103. Phosphatidylglycerol transport via ABC system (n-C14:0, periplasm)
   ATP [cytosol] + H2O [cytosol] + Phosphatidylglycerol (ditetradecanoyl, n-C14:0) [cytosol] => ADP [cytosol] + H+ [cytosol] + Phosphatidylglycerol (ditetradecanoyl, n-C14:0) [periplasm] + Phosphate [cytosol]
   Genes: WP_079238973.1

104. Phosphatidylglycerol transport via ABC system (n-C14:1, periplasm)
   ATP [cytosol] + H2O [cytosol] + Phosphatidylglycerol (ditetradec-7-enoyl, n-C14:1) [cytosol] => ADP [cytosol] + H+ [cytosol] + Phosphatidylglycerol (ditetradec-7-enoyl, n-C14:1) [periplasm] + Phosphate [cytosol]
   Genes: WP_079238973.1

105. Phosphatidylglycerol transport via ABC system (n-C16:0, periplasm)
   ATP [cytosol] + H2O [cytosol] + Phosphatidylglycerol (dihexadecanoyl, n-C16:0) [cytosol] => ADP [cytosol] + H+ [cytosol] + Phosphatidylglycerol (dihexadecanoyl, n-C16:0) [periplasm] + Phosphate [cytosol]
   Genes: WP_079238973.1

106. Phosphatidylglycerol transport via ABC system (n-C16:1, periplasm)
   ATP [cytosol] + H2O [cytosol] + Phosphatidylglycerol (dihexadec-9-enoyl, n-C16:1) [cytosol] => ADP [cytosol] + H+ [cytosol] + Phosphatidylglycerol (dihexadec-9-enoyl, n-C16:1) [periplasm] + Phosphate [cytosol]
   Genes: WP_079238973.1

107. Phosphatidylglycerol transport via ABC system (n-C18:0, periplasm)
   ATP [cytosol] + H2O [cytosol] + Phosphatidylglycerol (dioctadecanoyl, n-C18:0) [cytosol] => ADP [cytosol] + H+ [cytosol] + Phosphatidylglycerol (dioctadecanoyl, n-C18:0) [periplasm] + Phosphate [cytosol]
   Genes: WP_079238973.1

108. Phosphatidylglycerol transport via ABC system (n-C18:1, periplasm)
   ATP [cytosol] + H2O [cytosol] + Phosphatidylglycerol (dioctadec-11-enoyl, n-C18:1) [cytosol] => ADP [cytosol] + H+ [cytosol] + Phosphatidylglycerol (dioctadec-11-enoyl, n-C18:1) [periplasm] + Phosphate [cytosol]
   Genes: WP_079238973.1

109. Phosphatidylglycerophosphate transport via ABC system (n-C16:0, periplasm)
   ATP [cytosol] + H2O [cytosol] + Phosphatidylglycerophosphate (dihexadecanoyl, n-C16:0) [cytosol] => ADP [cytosol] + H+ [cytosol] + Phosphatidylglycerophosphate (dihexadecanoyl, n-C16:0) [periplasm] + Phosphate [cytosol]
   Genes: WP_079238973.1

110. Propanal transport via channel (periplasm)
   Propanal [cytosol] <=> Propanal [periplasm]

111. Pyrrolo quinoline quinone transport inner membrane
   Reduced pyrroloquinoline-quinone [cytosol] <=> Reduced pyrroloquinoline-quinone [periplasm]

112. Pyrrolo quinoline quinone transport inner membrane
   Pyrroloquinoline-quinone [cytosol] <=> Pyrroloquinoline-quinone [periplasm]

113. L-Prolinylglycine (Pro-Gly) transport via ABC system (periplasm)
   ATP [cytosol] + H2O [cytosol] + L-Prolinylglycine [periplasm] => ADP [cytosol] + H+ [cytosol] + Phosphate [cytosol] + L-Prolinylglycine [cytosol]
   Genes: (WP_079235996.1 and WP_079236235.1 and WP_079238721.1 and WP_079238848.1) or (WP_079235996.1 and WP_079238720.1 and WP_079238721.1 and WP_079238848.1) or (WP_079236232.1 and WP_079236235.1 and WP_079236236.1 and WP_079238554.1) or (WP_079236235.1 and WP_079237065.1 and WP_079238721.1 and WP_079238848.1) or (WP_079235996.1 and WP_079238581.1 and WP_079238720.1 and WP_079238721.1 and WP_079238848.1)

114. L-proline transport via ABC system (periplasm)
   ATP [cytosol] + H2O [cytosol] + L-Proline [periplasm] => ADP [cytosol] + H+ [cytosol] + Phosphate [cytosol] + L-Proline [cytosol]
   Genes: WP_079236398.1 or WP_079237491.1 or WP_079237515.1 or (WP_079237340.1 and WP_079237341.1 and WP_079237344.1 and WP_092385790.1 and WP_193435423.1)

115. L-proline reversible transport via proton symport (periplasm)
   H+ [periplasm] + L-Proline [periplasm] => H+ [cytosol] + L-Proline [cytosol]
   Genes: WP_079239231.1

116. Putrescine transport via ABC system (periplasm), EC 3.6.3.31
   ATP [cytosol] + H2O [cytosol] + Putrescine [periplasm] => ADP [cytosol] + H+ [cytosol] + Phosphate [cytosol] + Putrescine [cytosol]
   Genes: WP_079237637.1 or (WP_079237299.1 and WP_079237639.1) or (WP_079237637.1 and WP_099051920.1) or (WP_079237301.1 and WP_079237637.1 and WP_099051920.1) or (WP_079237637.1 and WP_079237638.1 and WP_099051920.1) or (WP_079237637.1 and WP_079237639.1 and WP_099051920.1)

117. Putrescine transport in via proton symport
   H+ [periplasm] + Putrescine [periplasm] => H+ [cytosol] + Putrescine [cytosol]
   Genes: WP_079237624.1

118. Quinate transport (periplasm)
   Quinate [periplasm] <=> Quinate [cytosol]

119. R 3 Hydroxy acid transport diffusion C100   periplasm
   3 hydroxydecanoic acid [periplasm] <=> 3 hydroxydecanoic acid [cytosol]

120. R 3 Hydroxy acid transport diffusion C120   periplasm
   3 Hydroxydodecanoic acid [periplasm] <=> 3 Hydroxydodecanoic acid [cytosol]

121. R 3 Hydroxy acid transport diffusion C121   periplasm
   3 Hydroxydodecanoic 5 en acid [periplasm] <=> 3 Hydroxydodecanoic 5 en acid [cytosol]

122. R 3 Hydroxy acid transport diffusion C140   periplasm
   3 Hydroxytetradecanoic acid [periplasm] <=> 3 Hydroxytetradecanoic acid [cytosol]

123. R 3 Hydroxy acid transport diffusion C141   periplasm
   3 hydroxy 5Z tetradecenic acid [periplasm] <=> 3 hydroxy 5Z tetradecenic acid [cytosol]

124. R 3 Hydroxy acid transport diffusion C141   periplasm
   3 hydroxy cis myristol 7 en [periplasm] <=> 3 hydroxy cis myristol 7 en [cytosol]

125. R 3 Hydroxy acid transport diffusion C142   periplasm
   3 hydroxy 5Z 8Z tetradecedienic acid [periplasm] <=> 3 hydroxy 5Z 8Z tetradecedienic acid [cytosol]

126. R 3 Hydroxy acid transport diffusion C160   periplasm
   3 Hydroxyhexadecanoic acid [periplasm] <=> 3 Hydroxyhexadecanoic acid [cytosol]

127. R 3 Hydroxy acid transport diffusion C50   periplasm
   3 Hydroxypentanoic acid [periplasm] <=> 3 Hydroxypentanoic acid [cytosol]

128. R 3 Hydroxy acid transport diffusion C60   periplasm
   3 hydroxyhexanoic acid [periplasm] <=> 3 hydroxyhexanoic acid [cytosol]

129. R 3 Hydroxy acid transport diffusion C70   periplasm
   3 hydroxyheptanoic acid [periplasm] <=> 3 hydroxyheptanoic acid [cytosol]

130. R 3 Hydroxy acid transport diffusion C80   periplasm
   3 hydroxyoctanoic acid [periplasm] <=> 3 hydroxyoctanoic acid [cytosol]

131. R 3 Hydroxyphenyl acid transport diffusion C40   periplasm
   3 Hydroxyphenylbutanoic acid [periplasm] <=> 3 Hydroxyphenylbutanoic acid [cytosol]

132. R 3 Hydroxyacetylthio acid transport diffusion C40   periplasm
   3 Hydroxy 4 acetylthiobutanoic acid [periplasm] <=> 3 Hydroxy 4 acetylthiobutanoic acid [cytosol]

133. D-ribose transport via ABC system (periplasm), EC 3.6.3.17
   ATP [cytosol] + H2O [cytosol] + D-Ribose [periplasm] => ADP [cytosol] + H+ [cytosol] + Phosphate [cytosol] + D-Ribose [cytosol]
   Genes: WP_079236785.1 or WP_079238003.1 or WP_079239007.1 or (WP_079236490.1 and WP_079239155.1) or (WP_079237560.1 and WP_079238248.1) or (WP_079237560.1 and WP_079239179.1) or (WP_079236490.1 and WP_079238248.1 and WP_079239017.1) or (WP_079237560.1 and WP_079238248.1 and WP_079239179.1)

134. Salmochelin S4 transport via ABC system periplasm
   ATP [cytosol] + H2O [cytosol] + Salmochelin-S4 [cytosol] => ADP [cytosol] + H+ [cytosol] + Phosphate [cytosol] + Salmochelin-S4 [periplasm]
   Genes: WP_079239069.1

135. Salmochelin SX facilitated transport periplasm
   Salmochelin-SX [periplasm] <=> Salmochelin-SX [cytosol]

136. L-serine export via facilitated transport
   L-Serine [cytosol] => L-Serine [periplasm]
   Genes: WP_079236942.1

137. Sulfite transport via ABC system (periplasm)
   ATP [cytosol] + H2O [cytosol] + Sulfite [periplasm] => ADP [cytosol] + H+ [cytosol] + Phosphate [cytosol] + Sulfite [cytosol]
   Genes: WP_079237299.1 and WP_079239066.1

138. Thiocyanate transport via diffusion  periplasm to periplasm
   Thiocyanate [periplasm] <=> Thiocyanate [cytosol]
   Genes: none (spontaneous)

139. Trinitrotoluene transport via diffusion  periplasm to cytosol  irreversible
   2 4 6 Trinitrotoluene [periplasm] => 2 4 6 Trinitrotoluene [cytosol]

140. Uracil transport in via proton symport (periplasm)
   H+ [periplasm] + Uracil [periplasm] => H+ [cytosol] + Uracil [cytosol]
   Genes: WP_079237676.1

141. Urea transport via facilitate diffusion (periplasm)
   Urea [periplasm] <=> Urea [cytosol]

142. Uridine transport in via proton symport (periplasm)
   H+ [periplasm] + Uridine [periplasm] => H+ [cytosol] + Uridine [cytosol]

143. L-valine transport via ABC system (periplasm)
   ATP [cytosol] + H2O [cytosol] + L-Valine [periplasm] => ADP [cytosol] + H+ [cytosol] + Phosphate [cytosol] + L-Valine [cytosol]
   Genes: WP_079239253.1

144. D-xylose transport via ABC system (periplasm)
   ATP [cytosol] + H2O [cytosol] + D-Xylose [periplasm] => ADP [cytosol] + H+ [cytosol] + Phosphate [cytosol] + D-Xylose [cytosol]
   Genes: (WP_079238001.1 and WP_193435431.1) or (WP_079236784.1 and WP_079236786.1 and WP_193435431.1) or (WP_079236786.1 and WP_079238001.1 and WP_193435431.1)

145. D-xylose transport in via proton symport (periplasm)
   H+ [periplasm] + D-Xylose [periplasm] => H+ [cytosol] + D-Xylose [cytosol]
   Genes: WP_079236564.1

146. Zinc transport out via antiport (periplasm)
   H+ [periplasm] + Potassium [periplasm] + Zinc [cytosol] => H+ [cytosol] + Potassium [cytosol] + Zinc [periplasm]
   Genes: WP_079237920.1 or WP_079238147.1

147. 4-hydroxybenzoate transport out via antiporter
   4-Hydroxybenzoate [cytosol] + H+ [periplasm] => 4-Hydroxybenzoate [periplasm] + H+ [cytosol]

148. UHBZ1t LPAREN pp RPAREN
   4-Hydroxybenzoate [periplasm] + H+ [periplasm] => 4-Hydroxybenzoate [cytosol] + H+ [cytosol]
   Genes: WP_079237103.1

149. L-arabinose transport via ABC system (periplasm), EC 3.6.3.17
   L-Arabinose [periplasm] + ATP [cytosol] + H2O [cytosol] => ADP [cytosol] + L-Arabinose [cytosol] + H+ [cytosol] + Phosphate [cytosol]
   Genes: WP_079236490.1

150. L-arabinose transport via proton antiport (periplasm)
   L-Arabinose [cytosol] + H+ [periplasm] => L-Arabinose [periplasm] + H+ [cytosol]
   Genes: WP_079236859.1 or WP_158521783.1

151. Choline transport via ABC system (periplasm)
   ATP [cytosol] + Choline [periplasm] + H2O [cytosol] => ADP [cytosol] + Choline [cytosol] + H+ [cytosol] + Phosphate [cytosol]
   Genes: WP_079237491.1

152. Choline transport via proton antiport (periplasm)
   Choline [cytosol] + H+ [periplasm] => Choline [periplasm] + H+ [cytosol]

153. Choline  sodium cotransport
   Choline [periplasm] + Sodium [periplasm] => Choline [cytosol] + Sodium [cytosol]
   Genes: WP_079238864.1

154. Chromate transport via ABC system (periplasm)
   ATP [cytosol] + Chromate [periplasm] + H2O [cytosol] => ADP [cytosol] + Chromate [cytosol] + H+ [cytosol] + Phosphate [cytosol]
   Genes: WP_079237299.1 and WP_079239066.1

155. Chromate transport out via proton antiport (cytoplasm to periplasm)
   Chromate [cytosol] + H+ [periplasm] => Chromate [periplasm] + H+ [cytosol]

156. L-cysteine export via ABC system (cytoplasm to periplasm), EC 3.6.3.21
   ATP [cytosol] + L-Cysteine [cytosol] + H2O [cytosol] => ADP [cytosol] + L-Cysteine [periplasm] + H+ [cytosol] + Phosphate [cytosol]
   Genes: WP_079235743.1 or (WP_079235742.1 and WP_079235743.1)

157. L-cysteine uptake via ABC system (periplasm), EC 3.6.3.21
   ATP [cytosol] + L-Cysteine [periplasm] + H2O [cytosol] => ADP [cytosol] + L-Cysteine [cytosol] + H+ [cytosol] + Phosphate [cytosol]
   Genes: WP_158521773.1 or (WP_079235838.1 and WP_158521773.1)

158. L-cysteine export via facilitated transport
   L-Cysteine [cytosol] => L-Cysteine [periplasm]
   Genes: WP_079236942.1 or WP_079237922.1

159. Iron (II) transport via ABC system (GTP) (periplasm)
   Fe2+ [periplasm] + GTP [cytosol] + H2O [cytosol] => Fe2+ [cytosol] + GDP [cytosol] + H+ [cytosol] + Phosphate [cytosol]
   Genes: WP_079238397.1 or WP_079238595.1

160. Iron(II) transport out via antiport (periplasm)
   Fe2+ [cytosol] + H+ [periplasm] + Potassium [periplasm] => Fe2+ [periplasm] + H+ [cytosol] + Potassium [cytosol]
   Genes: WP_079238147.1

161. Glycine betaine transport via ABC system (periplasm)
   ATP [cytosol] + Glycine betaine [periplasm] + H2O [cytosol] => ADP [cytosol] + Glycine betaine [cytosol] + H+ [cytosol] + Phosphate [cytosol]
   Genes: WP_079236398.1 or WP_079237491.1

162. Glycine betaine transport via proton antiport (periplasm)
   Glycine betaine [cytosol] + H+ [periplasm] => Glycine betaine [periplasm] + H+ [cytosol]

163. Glycine betaine transport via proton symport (periplasm)
   Glycine betaine [periplasm] + H+ [periplasm] => Glycine betaine [cytosol] + H+ [cytosol]
   Genes: WP_079239231.1

164. Betaine transport  sodium symport
   Glycine betaine [periplasm] + Sodium [periplasm] => Glycine betaine [cytosol] + Sodium [cytosol]
   Genes: WP_079238864.1

165. Glutathione export via ABC system (cytoplasm to periplasm)
   ATP [cytosol] + Reduced glutathione [cytosol] + H2O [cytosol] => ADP [cytosol] + Reduced glutathione [periplasm] + H+ [cytosol] + Phosphate [cytosol]
   Genes: WP_079235743.1 or (WP_079235742.1 and WP_079235743.1)

166. Reduced glutathione via ABC system (periplasm)
   ATP [cytosol] + Reduced glutathione [periplasm] + H2O [cytosol] => ADP [cytosol] + Reduced glutathione [cytosol] + H+ [cytosol] + Phosphate [cytosol]
   Genes: (WP_079235774.1 and WP_079236233.1 and WP_079236774.1 and WP_079238582.1) or (WP_079236232.1 and WP_079236774.1 and WP_079237066.1 and WP_079238423.1) or (WP_079236233.1 and WP_079236774.1 and WP_079238423.1 and WP_079238582.1)

167. Protoheme transport via ABC system  periplasm to cytosol
   ATP [cytosol] + H2O [cytosol] + Protoheme [periplasm] => ADP [cytosol] + H+ [cytosol] + Protoheme [cytosol] + Phosphate [cytosol]
   Genes: WP_079237959.1 and WP_079237961.1 and WP_193435430.1

168. Protoheme transport via ABC system (periplasm), EC 3.6.3.41
   ATP [cytosol] + H2O [cytosol] + Protoheme [cytosol] => ADP [cytosol] + H+ [cytosol] + Protoheme [periplasm] + Phosphate [cytosol]
   Genes: WP_079236269.1

169. Spermidine transport via ABC system (periplasm), EC 3.6.3.31
   ATP [cytosol] + H2O [cytosol] + Spermidine [periplasm] => ADP [cytosol] + H+ [cytosol] + Phosphate [cytosol] + Spermidine [cytosol]
   Genes: WP_079237637.1 or (WP_079237299.1 and WP_079237639.1)

170. Spermidine transport out via proton antiport (periplasm)
   H+ [periplasm] + Spermidine [cytosol] => H+ [cytosol] + Spermidine [periplasm]
   Genes: WP_079237952.1

171. L-threonine efflux transport via proton antiport (periplasm)
   H+ [periplasm] + L-Threonine [cytosol] => H+ [cytosol] + L-Threonine [periplasm]
   Genes: WP_079238561.1

172. L-threonine reversible transport via proton symport (periplasm)
   H+ [periplasm] + L-Threonine [periplasm] => H+ [cytosol] + L-Threonine [cytosol]

Genes: WP_079237939.1, WP_079237941.1, WP_079237940.1, WP_079236942.1, WP_079237922.1, WP_079237442.1, WP_079237210.1, WP_079237211.1, WP_079237212.1, WP_202818761.1, WP_079235797.1, WP_079235772.1, WP_079235834.1, WP_079236236.1, WP_079236235.1, WP_079236776.1, WP_079238848.1, WP_079235996.1, WP_079238721.1, WP_079238720.1, WP_079236232.1, WP_079238554.1, WP_079237065.1, WP_079238581.1, WP_079237340.1, WP_079237341.1, WP_079237344.1, WP_092385790.1, WP_193435423.1, WP_079236709.1, WP_079236490.1, WP_079236859.1, WP_158521783.1, WP_079236258.1, WP_158521773.1, WP_079236399.1, WP_079239171.1, WP_079239172.1, WP_158521882.1, WP_079237920.1, WP_079238147.1, WP_079236523.1, WP_079236521.1, WP_079237491.1, WP_079238864.1, WP_099051898.1, WP_079237825.1, WP_079237299.1, WP_079239066.1, WP_079236398.1, WP_079239231.1, WP_079235930.1, WP_079237765.1, WP_079238098.1, WP_079235743.1, WP_079235742.1, WP_079235838.1, WP_079238397.1, WP_079238595.1, WP_079239069.1, WP_079238167.1, WP_079238623.1, WP_158521875.1, WP_079236635.1, WP_202818737.1, WP_079236123.1, WP_079237651.1, WP_079237560.1, WP_079238248.1, WP_079239179.1, WP_079238933.1, WP_079237092.1, WP_099051890.1, WP_099051875.1, WP_079235774.1, WP_079236233.1, WP_079236774.1, WP_079238582.1, WP_079237066.1, WP_079238423.1, WP_079237454.1, WP_079237456.1, WP_079238561.1, WP_079239253.1, WP_079236100.1, WP_097180351.1, WP_079236830.1, WP_079238810.1, WP_158521808.1, WP_079237180.1, WP_079236751.1, WP_079236578.1, WP_079236310.1, WP_079236673.1, WP_079238973.1, WP_079237959.1, WP_079237961.1, WP_193435430.1, WP_079236269.1, WP_079237515.1, WP_079237637.1, WP_079237639.1, WP_099051920.1, WP_079237301.1, WP_079237638.1, WP_079237624.1, WP_079236785.1, WP_079238003.1, WP_079239007.1, WP_079239155.1, WP_079239017.1, WP_079237952.1, WP_079237103.1, WP_079237676.1, WP_079238001.1, WP_193435431.1, WP_079236784.1, WP_079236786.1, WP_079236564.1

Subsystem: Transport, Inner Membrane